One subsystem of 698952.3 (emmamglass/bacterialvaginosis_interactions), a genome-scale metabolic model of Gardnerella vaginalis 0288E: 4 reactions and 3 genes.
The model file names no subsystems; reactions are grouped by the subsystem or pathway that their identifiers have in BiGG, VMH, KEGG or MetaCyc, so a group may be only a fragment of its pathway.
Identifiers like clt:CM240_0372 are KEGG genes, often of other species, which seem to stand in for this genome's matching genes.

1. 5-amino-6-(5-phosphoribitylamino)uracil phosphatase, EC 3.1.3.-, 3.1.3.104
   5-Amino-6--5-phosphoribitylaminouracil + H2O -> 4--1-D-Ribitylamino-5-aminouracil + Phosphate  (cytosol)
   Genes: clt:CM240_0372

2. ATP:riboflavin 5'-phosphotransferase, EC 2.7.1.26
   Riboflavin + ATP <-> FMN + ADP  (cytosol)
   Genes: sbr:SY1_23010 or gvg:HMPREF0421_20346

3. ATP:FMN adenylyltransferase, EC 2.7.7.2
   ATP + FMN -> FAD + PPi  (cytosol)
   Genes: sbr:SY1_23010 or gvg:HMPREF0421_20346

4. FAD nucleotidohydrolase, EC 3.6.1.18, 3.6.1.9
   FAD + H2O -> FMN + AMP + 2 H+  (cytosol)

Subsystem: Riboflavin metabolism